adenosylcobinamideGDP salvage from cobinamide II in an organism or community that the file does not name
Subsystem of Mada85 (Talon-Jost/SynCom), a genome-scale metabolic model of an organism or community that the file does not name. It holds 4 reactions and 1 gene.

reaction | equation | compartment | EC | gene rule | PMID
ATP:cob(I)yrinic acid-a,c-diamide Cobeta-adenosyltransferase | ATP + Cob(I)yrinate diamide ⇌ Triphosphate + Adenosyl cobyrinate diamide | cytosol | 2.5.1.17 | gnl_DSMZ_unitig_0_quiver_consensus_857315_856725 | -
ATP:cobinamide Cobeta-adenosyltransferase | ATP + Cobinamide ⇌ Triphosphate + Adenosyl cobinamide | cytosol | 2.5.1.17 | gnl_DSMZ_unitig_0_quiver_consensus_857315_856725 | -
ATP:cob(I)alamin Co-beta-adenosyltransferase | ATP + Cbl ⇌ Triphosphate + Calomide | cytosol | 2.5.1.17 | gnl_DSMZ_unitig_0_quiver_consensus_857315_856725 | -
cob(I)alamin adenosyltransferase | H2O + ATP + Cbl → PPi + Phosphate + H+ + Calomide | cytosol | 2.5.1.17 | gnl_DSMZ_unitig_0_quiver_consensus_857315_856725 | -